Fatty acid elongation in Pseudoalteromonas haloplanktis (strain TAC 125)
Subsystem of Path2Models BMID000000141809, a genome-scale metabolic model of Pseudoalteromonas haloplanktis (strain TAC 125). It holds 25 reactions and 27 genes.
The model assigns no subsystems; reactions are grouped by the KEGG pathway of their KEGG reaction, so a group may be only a fragment of its pathway. Arrows are two-way because the pipeline did not curate directions.

1. butanoyl-CoA:acetyl-CoA C-butanoyltransferase, EC 2.3.1.155, 2.3.1.16, 2.3.1.9
   CoA + 3-oxohexanoyl-CoA ⇌ acetyl-CoA(4-) + butanoyl-CoA  (intracellular)
   Genes: PSHAa0908 or PSHAa1454 or PSHAa1586 or PSHAa2128 or PSHAa0010 or PSHAa0966

2. Hexanoyl-CoA:acetyl-CoA C-acyltransferase, EC 2.3.1.155, 2.3.1.16, 2.3.1.9
   CoA + 3-oxooctanoyl-CoA ⇌ acetyl-CoA(4-) + hexanoyl-CoA  (intracellular)
   Genes: PSHAa0010 or PSHAa0966

3. Octanoyl-CoA:acetyl-CoA C-acyltransferase, EC 2.3.1.155, 2.3.1.16, 2.3.1.9
   CoA + 3-oxodecanoyl-CoA ⇌ acetyl-CoA(4-) + octanoyl-CoA(4-)  (intracellular)
   Genes: PSHAa0010 or PSHAa0966

4. Decanoyl-CoA:acetyl-CoA C-acyltransferase, EC 2.3.1.155, 2.3.1.16, 2.3.1.9
   CoA + 3-oxolauroyl-CoA ⇌ acetyl-CoA(4-) + decanoyl-CoA  (intracellular)
   Genes: PSHAa0010 or PSHAa0966

5. Lauroyl-CoA:acetyl-CoA C-acyltransferase, EC 2.3.1.155, 2.3.1.16, 2.3.1.9
   CoA + 3-oxotetradecanoyl-CoA ⇌ acetyl-CoA(4-) + lauroyl-CoA(4-)  (intracellular)
   Genes: PSHAa0010 or PSHAa0966

6. myristoyl-CoA:acetylCoA C-myristoyltransferase, EC 2.3.1.155, 2.3.1.16, 2.3.1.9
   CoA + 3-oxopalmitoyl-CoA(4-) ⇌ acetyl-CoA(4-) + myristoyl-CoA(4-)  (intracellular)
   Genes: PSHAa0010 or PSHAa0966

7. trans-Tetradec-2-enoyl-CoA reductase, EC 1.3.1.38, 1.3.1.8
   H(+) + NADPH + trans-tetradec-2-enoyl-CoA ⇌ myristoyl-CoA(4-) + NADP(+)  (intracellular)
   Genes: PSHAa1952 or PSHAb0374

8. hexadecanoyl-CoA:NADP+ trans-2-oxidoreductase, EC 1.3.1.38, 1.3.1.8
   H(+) + (E)-hexadec-2-enoyl-CoA + NADPH ⇌ NADP(+) + palmitoyl-CoA  (intracellular)
   Genes: PSHAa1952 or PSHAb0374

9. trans-Dodec-2-enoyl-CoA reductase, EC 1.3.1.38, 1.3.1.8
   H(+) + NADPH + trans-dodec-2-enoyl-CoA(4-) ⇌ lauroyl-CoA(4-) + NADP(+)  (intracellular)
   Genes: PSHAa1952 or PSHAb0374

10. trans-Dec-2-enoyl-CoA reductase, EC 1.3.1.38, 1.3.1.8
   H(+) + trans-dec-2-enoyl-CoA + NADPH ⇌ decanoyl-CoA + NADP(+)  (intracellular)
   Genes: PSHAa1952 or PSHAb0374

11. trans-Oct-2-enoyl-CoA reductase, EC 1.3.1.38, 1.3.1.8
   H(+) + NADPH + trans-oct-2-enoyl-CoA ⇌ octanoyl-CoA(4-) + NADP(+)  (intracellular)
   Genes: PSHAa1952 or PSHAb0374

12. trans-Hex-2-enoyl-CoA reductase, EC 1.3.1.38, 1.3.1.8
   H(+) + NADPH + trans-hex-2-enoyl-CoA ⇌ NADP(+) + hexanoyl-CoA  (intracellular)
   Genes: PSHAa0907 or PSHAa1952 or PSHAb0374

13. Palmitoyl-CoA hydrolase, EC 3.1.2.2, 3.1.2.22
   H2O + palmitoyl-CoA ⇌ H(+) + palmitate + CoA  (intracellular)
   Genes: PSHAa0141 or PSHAa1880 or PSHAa2134 or PSHAb0502 or MetaCyc_GJIU_1653_MONOMER or MetaCyc_GJIU_144_MONOMER

14. (S)-hydroxyhexanoyl-CoA:NAD+ oxidoreductase, EC 1.1.1.211, 1.1.1.35
   H(+) + NADH(2-) + 3-oxohexanoyl-CoA ⇌ (S)-3-hydroxyhexanoyl-CoA + NAD(+)  (intracellular)
   Genes: PSHAa0011 or PSHAa0967

15. (S)-Hydroxyhexanoyl-CoA hydro-lyase, EC 4.2.1.-, 4.2.1.17, 4.2.1.74
   H2O + trans-hex-2-enoyl-CoA ⇌ (S)-3-hydroxyhexanoyl-CoA  (intracellular)
   Genes: PSHAa0011 or PSHAa0903 or PSHAa0905 or PSHAa0967

16. (S)-hydroxyoctanoyl-CoA:NAD+ oxidoreductase, EC 1.1.1.211, 1.1.1.35
   H(+) + NADH(2-) + 3-oxooctanoyl-CoA ⇌ (S)-3-hydroxyoctanoyl-CoA + NAD(+)  (intracellular)
   Genes: PSHAa0011 or PSHAa0967

17. (S)-Hydroxyoctanoyl-CoA hydro-lyase, EC 4.2.1.17, 4.2.1.74
   H2O + trans-oct-2-enoyl-CoA ⇌ (S)-3-hydroxyoctanoyl-CoA  (intracellular)
   Genes: PSHAa0011 or PSHAa0903 or PSHAa0905 or PSHAa0967

18. (S)-hydroxydecanoyl-CoA:NAD+ oxidoreductase, EC 1.1.1.211, 1.1.1.35
   H(+) + NADH(2-) + 3-oxodecanoyl-CoA ⇌ (S)-3-hydroxydecanoyl-CoA + NAD(+)  (intracellular)
   Genes: PSHAa0011 or PSHAa0967

19. (S)-Hydroxydecanoyl-CoA hydro-lyase, EC 4.2.1.17, 4.2.1.74
   H2O + trans-dec-2-enoyl-CoA ⇌ (S)-3-hydroxydecanoyl-CoA  (intracellular)
   Genes: PSHAa0011 or PSHAa0903 or PSHAa0905 or PSHAa0967 or MetaCyc_GJIU_726_MONOMER or MetaCyc_GJIU_891_MONOMER or MetaCyc_GJIU_911_MONOMER or MetaCyc_GJIU_913_MONOMER or MetaCyc_GJIU_1485_MONOMER or MetaCyc_GJIU_1492_MONOMER or MetaCyc_GJIU_1493_MONOMER or MetaCyc_GJIU_2536_MONOMER

20. (S)-3-hydroxydodecanoyl-CoA:NAD+ oxidoreductase, EC 1.1.1.211, 1.1.1.35
   H(+) + NADH(2-) + 3-oxolauroyl-CoA ⇌ (S)-3-hydroxylauroyl-CoA + NAD(+)  (intracellular)
   Genes: PSHAa0011 or PSHAa0967

21. (S)-3-Hydroxydodecanoyl-CoA hydro-lyase, EC 4.2.1.17, 4.2.1.74
   H2O + trans-dodec-2-enoyl-CoA(4-) ⇌ (S)-3-hydroxylauroyl-CoA  (intracellular)
   Genes: PSHAa0011 or PSHAa0903 or PSHAa0905 or PSHAa0967

22. (S)-3-Hydroxytetradecanoyl-CoA:NAD+ oxidoreductase, EC 1.1.1.211, 1.1.1.35
   H(+) + NADH(2-) + 3-oxotetradecanoyl-CoA ⇌ (S)-3-hydroxytetradecanoyl-CoA + NAD(+)  (intracellular)
   Genes: PSHAa0011 or PSHAa0967

23. (S)-3-Hydroxytetradecanoyl-CoA hydro-lyase, EC 4.2.1.17, 4.2.1.74
   H2O + trans-tetradec-2-enoyl-CoA ⇌ (S)-3-hydroxytetradecanoyl-CoA  (intracellular)
   Genes: PSHAa0011 or PSHAa0903 or PSHAa0905 or PSHAa0967

24. (S)-3-Hydroxyhexadecanoyl-CoA:NAD+ oxidoreductase, EC 1.1.1.211, 1.1.1.35
   H(+) + NADH(2-) + 3-oxopalmitoyl-CoA(4-) ⇌ NAD(+) + (S)-3-hydroxypalmitoyl-CoA  (intracellular)
   Genes: PSHAa0011 or PSHAa0967

25. (S)-3-Hydroxyhexadecanoyl-CoA hydro-lyase, EC 4.2.1.17, 4.2.1.74
   H2O + (E)-hexadec-2-enoyl-CoA ⇌ (S)-3-hydroxypalmitoyl-CoA  (intracellular)
   Genes: PSHAa0011 or PSHAa0903 or PSHAa0905 or PSHAa0967